De Novo Triacylglycerol Biosynthesis TG(15:0/18:1(9Z)/14:1(9Z)) (SMP0151538)

Organism: Bos taurus
Category: Metabolite Pathway / Metabolic
Propagated by homology from SMP0017184

Reactions among these elements:
1. Dihydroxyacetone phosphate + NADH => Glycerol 3-phosphate + NAD; enzyme: Glycerol-3-phosphate dehydrogenase [NAD(+)], cytoplasmic (GPD1)
2. Pentadecanoyl-CoA + Glycerol 3-phosphate => Coenzyme A + LysoPA(15:0/0:0); enzyme: Glycerol-3-phosphate acyltransferase (GNPAT), glycerol-3-phosphate acyltransferase
3. LysoPA(15:0/0:0) + Oleoyl-CoA => Coenzyme A + PA(15:0/18:1(9Z)); enzyme: 1-Acyl-sn-glycerol-3-phosphate acyltransferase (AGPAT1)
4. PA(15:0/18:1(9Z)) + Water => DG(15:0/18:1(9Z)/0:0) + Phosphate; enzyme: Phosphatidate phosphatase
5. DG(15:0/18:1(9Z)/0:0) + Myristoleoyl-CoA => TG(15:0/18:1(9Z)/14:1(9Z)) + Coenzyme A; enzyme: Diacylglycerol O-acyltransferase

Proteins:
Glycerol-3-phosphate dehydrogenase [NAD(+)], cytoplasmic (GPD1, Q5EA88)

Metabolites:
Coenzyme A; DG(15:0/18:1(9Z)/0:0); Dihydroxyacetone phosphate; Glycerol 3-phosphate; Hydrogen Ion; LysoPA(15:0/0:0); Myristoleoyl-CoA; NAD; NADH; Oleoyl-CoA; PA(15:0/18:1(9Z)); Pentadecanoyl-CoA; Phosphate; TG(15:0/18:1(9Z)/14:1(9Z)); Water

Summary:
A triglyceride (TG, triacylglycerol, TAG, or triacylglyceride) is an ester derived from glycerol and three fatty acids. Triglycerides are the main constituents of body fat in humans and other animals, as well as vegetable fat. They are also present in the blood to enable the bidirectional transference of adipose fat and blood glucose from the liver, and are a major component of human skin oils. (Wikipedia) De novo biosynthesis of triglycerides is also known as the phosphatidic acid pathway, and it is mainly associated with the liver and adipose tissue. All membrane-localized enzymes are coloured dark green in the image. First, dihydroxyacetone phosphate (or glycerone phosphate) from glycolysis is used by the cytosolic enzyme glycerol-3-phosphate dehydrogenase [NAD(+)] to synthesize sn-glycerol 3-phosphate. Second, the mitochondrial outer membrane enzyme glycerol-3-phosphate acyltransferase esterifies an acyl-group to the sn-1 position of sn-glycerol 3-phosphate to form 1-acyl-sn-glycerol 3-phosphate (lysophosphatidic acid or LPA). The next three steps are localized to the endoplasmic reticulum membrane. The enzyme 1-acyl-sn-glycerol-3-phosphate acyltransferase converts LPA into phosphatidic acid (1,2-diacyl-sn-glycerol 3-phosphate) by esterifying an acyl-group to the sn-2 position of the glycerol backbone. Next, magnesium-dependent phosphatidate phosphatase catalyzes the conversion of phosphatidic acid into diacylglycerol. Last, the enzyme diacylglycerol O-acyltransferase synthesizes triacylglycerol from diacylglycerol and a fatty acyl-CoA.

References:
PMID 16305752, PMID 16276094, PMID 11860120, PMID 19393038, PMID 11827942, PMID 12077321